newOryzae (nachonase/corOryzae): Nicotinate and nicotinamide metabolism
Organism: an organism or community that the file does not name
11 reactions and 15 genes.

reaction | equation | compartment | EC | gene rule | PMID
nicotinamide amidohydrolase | nh3 + nicotinate ⇌ h2o + nicotinamide | cytosol | 3.5.1.19 | OAory_01001380 | -
NADPH:NAD+ oxidoreductase | nadh + nadp(+) → nad(+) + nadph | mitochondria | 1.6.1.2 | OAory_01082910 | -
NAD+ phosphohydrolase | h2o + nad(+) → amp + nicotinamide mononucleotide | mitochondria | 3.6.1.22 | OAory_01082390 | -
ATP:NADH 2'-phosphotransferase | atp + nadh → adp + nadph | mitochondria | 2.7.1.86 | OAory_01048190 | -
nicotinamide ribonucleotide phosphohydrolase | h2o + nicotinamide d-ribonucleotide → phosphate + nicotinamide-beta-riboside | cytosol | 3.1.3.-, 3.1.3.5 | OAory_01035360 or OAory_01054920 | -
spontaneous conversion | 2-amino-3-carboxymuconate semialdehyde → h2o + quinolinate | cytosol | - | - | -
nicotinate-nucleotide pyrophosphorylase | 5-phospho-alpha-d-ribose 1-diphosphate + quinolinate → co2 + diphosphate + nicotinate d-ribonucleotide | cytosol | 2.4.2.19 | OAory_01101660 | -
ATP:nicotinamide-nucleotide adenylyltransferase | atp + nicotinate d-ribonucleotide → deamido-nad(+) + diphosphate | cytosol | 2.7.7.1, 2.7.7.18 | OAory_01109990 | -
deamido-NAD+:L-glutamine amido-ligase (AMP-forming) | atp + deamido-nad(+) + h2o + l-glutamine → amp + diphosphate + l-glutamate + nad(+) | cytosol | 6.3.5.1 | OAory_01082400 | -
ATP:NAD+ 2'-phosphotransferase | atp + nad(+) → adp + nadp(+) | cytosol | 2.7.1.23 | OAory_01017910 or OAory_01068800 | -
NAD+ glycohydrolase | h2o + nad(+) → 5-deoxy-d-ribofuranos-5-yl-adp + nicotinamide | cytosol | 3.2.2.5, 3.2.2.6, 3.5.1.- | OAory_01011450 or OAory_01058120 or OAory_01104220 or OAory_01108750 | -